D-Amino acid metabolism - Synechococcus sp. KORDI-100
KEGG pathway synk00470
Organism: Synechococcus sp. KORDI-100 (Prokaryotes > Bacteria > Cyanobacteriota > Synechococcus)
The steps and any description are KEGG's general ones. This genome's genes are matched to them by orthology.
Only part of this genome's gene assignments is listed here.
Class: Metabolism > Metabolism of other amino acids

Reactions:
* L-Alanine <=> D-Alanine (R00401, EC 5.1.1.1). Catalysed by alanine racemase: KR100_03230.
* D-Alanine => D-Alanyl-D-alanine. ATP + 2 D-Alanine <=> ADP + Orthophosphate + D-Alanyl-D-alanine (R01150, EC 6.3.2.4). Catalysed by D-alanine-D-alanine ligase: KR100_11815.
* D-Glutamine => D-Glutamate. D-Glutamine + H2O <=> D-Glutamate + Ammonia (R01579, EC 3.5.1.2). Catalysed by glutaminase: KR100_11395; phosphoribosylformylglycinamidine synthase subunit PurQ / glutaminase: KR100_06285.
* D-Glutamate => UDP-N-acetylmuramoyl-L-alanyl-D-glutamate. ATP + UDP-N-acetylmuramoyl-L-alanine + D-Glutamate <=> ADP + Orthophosphate + UDP-N-acetylmuramoyl-L-alanyl-D-glutamate (R02783, EC 6.3.2.9). Catalysed by UDP-N-acetylmuramoylalanine--D-glutamate ligase: KR100_13375.
* D-Glutamate => N-Acetyl-D-glutamate. D-Glutamate + Acetyl-CoA <=> N-Acetyl-D-glutamate + CoA (R13096, EC 2.3.1.-). Catalysed by D-glutamate N-acetyltransferase: KR100_11800.
* N-Acetyl-D-glutamate <=> N-Acetyl-L-glutamate (R13097, EC 5.1.1.25). Catalysed by L-Ala-D/L-Glu epimerase / N-acetyl-D-glutamate racemase: KR100_11805.
* L-Glutamate <=> D-Glutamate (R00260, EC 5.1.1.3). Catalysed by glutamate racemase: KR100_08040.
* LL-2,6-Diaminoheptanedioate <=> meso-2,6-Diaminoheptanedioate (R02735, EC 5.1.1.7). Catalysed by diaminopimelate epimerase: KR100_08795.
* meso-2,6-Diaminoheptanedioate => L-Lysine. meso-2,6-Diaminoheptanedioate <=> L-Lysine + CO2 (R00451, EC 4.1.1.20). Catalysed by diaminopimelate decarboxylase: KR100_07510.
